Alternate Carbon Metabolism in an organism or community that the file does not name
Subsystem of eciCHO3595_unblocked (LewisLabUCSD/iCHO3K), a genome-scale metabolic model of an organism or community that the file does not name. It holds 31 reactions and 62 genes.
The model file names no subsystems; reactions are grouped by the subsystem or pathway that their identifiers have in BiGG, VMH, KEGG or MetaCyc, so a group may be only a fragment of its pathway.

1. hydroxypyruvate reductase (NADH), EC 1.1.1.26, 1.1.1.29, 1.1.1.81
   H+ + NADH + hydroxypyruvate → NAD+ + d-glycerate  (cytosol)
   Genes: G_100752744 or G_100770347 or G_100689064 or G_100770821

2. Hydroxypyruvate reductase (NADPH), EC 1.1.1, 1.1.1.79, 1.1.1.81
   H+ + NADPH + hydroxypyruvate → NADP+ + d-glycerate  (cytosol)
   Genes: G_100752744

3. 5-dehydro-D-gluconate reductase, EC 1.1.1, 1.1.1.69
   NADP+ + d-gluconate ⇌ H+ + NADPH + 5-dehydro-d-gluconate  (cytosol)

4. Deoxyribokinase, EC 2.7.1.15
   atp c10h12n5o13p3 + deoxyribose c5h10o4 → H+ + adp c10h12n5o10p2 + 2-deoxy-d-ribose 5-phosphate  (cytosol)
   Genes: G_100762399

5. deoxyribose-phosphate aldolase, EC 4.1.2.4
   2-deoxy-d-ribose 5-phosphate → acetaldehyde + glyceraldehyde 3-phosphate  (cytosol)
   Genes: G_100750675

6. aldehyde dehydrogenase (acetaldehyde, NAD), EC 1.2.1.3, 1.2.1.5
   h2o + NAD+ + acetaldehyde → 2 H+ + NADH + acetate  (cytosol)
   Genes: G_100755596 or G_100757371 or G_100763332 or G_100756509 or G_100757658 or G_100758951 or G_100756470 or G_100761706 or G_100772304 or G_100768227 or G_100768367 or G_100768654 or G_100772664

7. aldehyde dehydrogenase (acetaldehyde, NADP), EC 1.2.1.-, 1.2.1.4, 1.2.1.5
   h2o + NADP+ + acetaldehyde → 2 H+ + acetate + NADPH  (cytosol)
   Genes: G_100772304 or G_100757371 or G_100763332 or G_100756470 or G_100772664

8. phosphopentomutase, EC 5.4.2, 5.4.2.2, 5.4.2.7
   alpha-d-ribose 1-phosphate ⇌ alpha-d-ribose 5-phosphate  (cytosol)
   Genes: G_100753184 or G_100761029

9. ribokinase, EC 2.7.1.15
   atp c10h12n5o13p3 + d-ribose → H+ + adp c10h12n5o10p2 + alpha-d-ribose 5-phosphate  (cytosol)
   Genes: G_100762399

10. xylulokinase, EC 2.7.1.17
   atp c10h12n5o13p3 + d-xylulose → H+ + adp c10h12n5o10p2 + d-xylulose 5-phosphate(2-)  (cytosol)
   Genes: G_100750577

11. phenylacetate-CoA ligase, EC 6.2.1.30
   atp c10h12n5o13p3 + CoA + phenylacetic acid → amp c10h12n5o7p + diphosphate + phenylacetyl-coa  (cytosol)

12. N-acetylglucosamine-6-phosphate deacetylase, EC 3.5.1.25
   h2o + n-acetyl-d-glucosamine 6-phosphate → acetate + d-glucosamine 6-phosphate  (cytosol)
   Genes: G_100771907

13. glucosamine-6-phosphate deaminase, EC 3.5.99.6
   h2o + d-glucosamine 6-phosphate → ammonium + d-fructose 6-phosphate  (cytosol)
   Genes: G_100761133 or G_100689210

14. mannose-6-phosphate isomerase, EC 5.3.1.8
   d-mannose 6-phosphate ⇌ d-fructose 6-phosphate  (cytosol)
   Genes: G_100764596

15. N-acetyl-D-mannosamine kinase, EC 2.7.1.60
   atp c10h12n5o13p3 + n-acetyl-d-mannosamine → H+ + adp c10h12n5o10p2 + n-acetyl-d-mannosamine 6-phosphate  (cytosol)
   Genes: G_100689450 or G_100758117

16. hexokinase (D-mannose:ATP), EC 2.7.1.1, 2.7.1.7
   atp c10h12n5o13p3 + d-mannose → H+ + adp c10h12n5o10p2 + d-mannose 6-phosphate  (cytosol)
   Genes: G_100763110 or G_100765413 or G_100772205 or G_100765901 or G_100765703

17. phosphomannomutase, EC 5.4.2.8
   d-mannose 1-phosphate ⇌ d-mannose 6-phosphate  (cytosol)
   Genes: G_100765196 or G_100771643

18. hexokinase (D-fructose:ATP), EC 2.7.1.1, 2.7.1.4
   atp c10h12n5o13p3 + d-fructose → H+ + adp c10h12n5o10p2 + d-fructose 6-phosphate  (cytosol)
   Genes: G_100763110 or G_100765413 or G_100772205 or G_100765901 or G_100765703

19. Maltodextrin glucosidase (maltotriose), EC 3.2.1.20
   h2o + maltotriose c18h32o16 → d-glucose + maltose c12h22o11  (cytosol)
   Genes: G_100770033

20. alpha,alpha-trehalase, EC 3.2.1.28
   h2o + trehalose → 2 d-glucose  (cytosol)
   Genes: G_100759542

21. glycerol kinase, EC 2.7.1.30
   atp c10h12n5o13p3 + glycerol → H+ + adp c10h12n5o10p2 + glycerol 3-phosphate  (cytosol)
   Genes: G_100753140 or G_100770084 or G_100753140

22. alcohol dehydrogenase (methanol), EC 1.1.1.244
   NAD+ + methanol ⇌ H+ + NADH + formaldehyde  (cytosol)
   Genes: G_100767633 or G_100756617 or G_100760081 or G_100767061 or G_100759210 or G_100767929 or G_100764101 or G_100773005

23. lactaldehyde dehydrogenase, EC 1.2.1.22
   h2o + NAD+ + (s)-lactaldehyde → 2 H+ + NADH + (s)-lactate  (cytosol)
   Genes: G_100756470 or G_100768227 or G_100755596 or G_100757658 or G_100757371 or G_100756509 or G_100758951 or G_100763332 or G_100772304

24. Propane-1,2-diol:NADP+ 1-oxidoreductase, EC 1.1.1
   H+ + NADPH + (r)-lactaldehyde → NADP+ + (r)-propane-1,2-diol  (cytosol)
   Genes: G_100689106 or G_100757262 or G_100689318 or G_100751272

25. UDPglucose 4-epimerase, EC 5.1.3.2
   udpglucose ⇌ udpgalactose  (cytosol)
   Genes: G_113830648 or G_100759306

26. UDPglucose--hexose-1-phosphate uridylyltransferase, EC 2.7.7.12
   udpglucose + alpha-d-galactose 1-phosphate ⇌ d-glucose 1-phosphate + udpgalactose  (cytosol)
   Genes: G_100752522

27. phosphoglucomutase, EC 5.4.2.2, 5.4.2.5, 5.4.2.8
   d-glucose 1-phosphate ⇌ d-glucose 6-phosphate  (cytosol)
   Genes: G_100753184 or G_100761029 or G_100770590

28. inositol oxygenase, EC 1.13.99.1
   o2 + myo-inositol → H+ + h2o + d-glucuronate  (cytosol)
   Genes: G_100756277

29. acetate-CoA ligase (ADP-forming), EC 6.2.1.13
   atp c10h12n5o13p3 + CoA + propionate (n-c3:0) → phosphate + adp c10h12n5o10p2 + propanoyl-coa  (cytosol)
   Genes: G_100752902

30. 2-methylcitrate synthase, EC 2.3.3.5
   h2o + oxaloacetate + propanoyl-coa → H+ + CoA + 2-methylcitrate  (cytosol)

31. alkaline phosphatase, EC 3.1.3, 3.1.3.1, 3.1.3.2
   h2o + dihydroxyacetone phosphate → phosphate + glycerone, dihydroxyacetone  (cytosol)
   Genes: G_100751774 or G_100771587 or G_100751196 or G_113833527 or G_100750903